# Methane metabolism - Rhodococcus sp. NJ-530
KEGG pathway rhon00680
Organism: Rhodococcus sp. NJ-530 (Prokaryotes > Bacteria > Actinomycetota > Rhodococcus)
The steps and any description are KEGG's general ones. This genome's genes are matched to them by orthology.
Only part of this genome's gene assignments is listed here.
Class: Metabolism > Energy metabolism

Methane is metabolized principally by methanotrophs and methanogens in the global carbon cycle. Methanotrophs consume methane as the only source of carbon, while methanogens produce methane as a metabolic byproduct. Methylotrophs, which are microorganisms that can obtain energy for growth by oxidizing one-carbon compounds, such as methanol and methane, are situated between methanotrophs and methanogens. Methanogens can obtain energy for growth by converting a limited number of substrates to methane under anaerobic conditions. Three types of methanogenic pathways are known: CO2 to methane, methanol to methane, and acetate to methane. Methanogens use 2-mercaptoethanesulfonate (CoM; coenzyme M) as the terminal methyl carrier in methanogenesis and have four enzymes for CoM biosynthesis. Coenzyme B-Coenzyme M heterodisulfide reductase (Hdr), requiring for the final reaction steps of methanogenic pathway, is divided into two types: cytoplasmic HdrABC in most methanogens and membrane-bound HdrED in Methanosarcina species. In methanotrophs and methyltrophs methane is oxidized to form formaldehyde, which is at the diverging point for further oxidation to CO2 for energy source and assimilation for biosynthesis. There are three pathways that convert formaldehyde to C2 or C3 compounds: serine pathway, ribulose monophosphate pathway, and xylulose monophosphate pathway. The first two pathways are found in prokaryotes and the third is found in yeast. As a special case of methylotrophs, various amines can be used as carbon sources in trimethylamine metabolism.

## Serine biosynthesis, glycerate-3P => serine (module M00020, partly present)
Step 1: 3-Phospho-D-glycerate => 3-Phosphonooxypyruvate. Reaction R01513.
Step 2: 3-Phosphonooxypyruvate => O-Phospho-L-serine. O-Phospho-L-serine + 2-Oxoglutarate <=> 3-Phosphonooxypyruvate + L-Glutamate (R04173, EC 2.6.1.52). Catalysed by phosphoserine aminotransferase: EHW12_22925.
Step 3: O-Phospho-L-serine => L-Serine. O-Phospho-L-serine + H2O <=> L-Serine + Orthophosphate (R00582, EC 3.1.3.3). Catalysed by phosphoserine phosphatase: serB (EHW12_11430).

## Further reactions
  Acetate <=> Acetyl-CoA. ATP + Acetate + CoA <=> AMP + Diphosphate + Acetyl-CoA (R00235, EC 6.2.1.1). Catalysed by acetyl-CoA synthetase: EHW12_28530.
  D-Fructose 1,6-bisphosphate => D-Fructose 6-phosphate. D-Fructose 1,6-bisphosphate + H2O <=> D-Fructose 6-phosphate + Orthophosphate (R00762, EC 3.1.3.11). Catalysed by fructose-1,6-bisphosphatase II: glpX (EHW12_21035).
